2702.191 (emmamglass/bacterialvaginosis_interactions): Nicotinate and nicotinamide metabolism
Organism: Gardnerella vaginalis
13 reactions and 15 genes.
The model file names no subsystems; reactions are grouped by the subsystem or pathway that their identifiers have in BiGG, VMH, KEGG or MetaCyc, so a group may be only a fragment of its pathway.
The model names genes by KEGG entries, such as nca:Noca_0613. These are probably homologs, not this organism's own genes.

reaction | equation | compartment | EC | gene rule | PMID
2,6-dihydroxypseudooxynicotinehydrolase | 2,6-Dihydroxypseudooxynicotine + H2O <=> 4-Methylaminobutyrate + 2,6-Dihydroxypyridine + H+ | cytosol | 3.7.1.-, 3.7.1.19 | nca:Noca_0613 | -
NAD diphosphatase | H2O + NAD => AMP + 2 H+ + Nicotinamide ribonucleotide | cytosol | 3.6.1.22, 3.6.1.9 | poc:NCTC13071_01717 | -
Atp:Nicotinamide-Nucleotide Adenylyltransferase, Nucleus | Nicotinamide ribonucleotide + ATP <=> NAD + PPi | cytosol | 2.7.7.1, 2.7.7.18 | gvh:HMPREF9231_0707 or mul:MUL_3692 | -
Nicotinamide ribonucleotide phosphohydrolase | H2O + Nicotinamide ribonucleotide <=> N-Ribosylnicotinamide + Phosphate | cytosol | 3.1.3.5 | bih:BIP78_1623 | -
N-ribosylnicotinamide ribohydrolase | H2O + N-Ribosylnicotinamide => Nicotinamide + beta-D-Ribofuranose + H+ | cytosol | 3.2.2.-, 3.2.2.1 | gvg:HMPREF0421_21146 or gvg:HMPREF0421_20900 or gvh:HMPREF9231_1032 or tta:Theth_1215 | -
Nicotinamidase | H2O + Nicotinamide <=> NH3 + Niacin | cytosol | 3.5.1.19, 3.5.1.4 | tep:TepRe1_1603 | -
Nicotinate Phosphoribosyltransferase | PPi + Nicotinate ribonucleotide <=> Niacin + PRPP | cytosol | 2.4.2.11 | gvh:HMPREF9231_0401 or aaxa:NCTC10138_01451 | -
Nicotinamide-D-ribonucleotide amidohydrolase | H2O + Nicotinamide ribonucleotide <=> NH3 + Nicotinate ribonucleotide | cytosol | 3.5.1.42 | gvg:HMPREF0421_20869 | -
Atp:Nicotinamide-Nucleotide Adenylyltransferase, Nucleus | Nicotinate ribonucleotide + ATP => Deamido-NAD + PPi | cytosol | 2.7.7.1, 2.7.7.18 | gvh:HMPREF9231_0707 or mul:MUL_3692 | -
Nad(+) Synthase (Glutamine-Hydrolysing) | H2O + ATP + L-Glutamine + Deamido-NAD => NAD + PPi + AMP + L-Glutamate + 2 H+ | cytosol | 6.3.5.1 | gvh:HMPREF9231_0920 | -
Deamino-NAD+ nucleotidohydrolase | H2O + Deamido-NAD <=> AMP + 2 H+ + Nicotinate ribonucleotide | cytosol | 3.6.1.22, 3.6.1.9 | poc:NCTC13071_01717 | -
Nicotinate D-ribonucleotide phosphohydrolase | H2O + Nicotinate ribonucleotide => Nicotinate D-ribonucleoside + Phosphate | cytosol | 3.1.3.5 | bih:BIP78_1623 | -
Rxnbwi-19.X | ATP + NAD <=> NADP + ADP + H+ | cytosol | 2.7.1.23 | gvg:HMPREF0421_20594 | -

Genes: gvh:HMPREF9231_0707, mul:MUL_3692, bih:BIP78_1623, gvh:HMPREF9231_0920, gvg:HMPREF0421_21146, gvg:HMPREF0421_20900, gvh:HMPREF9231_1032, tta:Theth_1215, nca:Noca_0613, poc:NCTC13071_01717, gvh:HMPREF9231_0401, aaxa:NCTC10138_01451, tep:TepRe1_1603, gvg:HMPREF0421_20594, gvg:HMPREF0421_20869